Anaplerotic Reactions in Streptomyces paucisporeus CGMCC 4 2025
Subsystem of EMBL GEMs Streptomyces paucisporeus CGMCC 4 2025, a genome-scale metabolic model of Streptomyces paucisporeus CGMCC 4 2025. It holds 7 reactions and 7 genes.
The model file names no subsystems; reactions are grouped by the subsystem or pathway that their identifiers have in BiGG, VMH, KEGG or MetaCyc, so a group may be only a fragment of its pathway.

1. Malate synthase (MALS), EC 2.3.3.9
   Acetyl-CoA + Glyoxylate + H2O => CoA + H+ + L-Malate  (cytosol)
   Genes: WP_073500218.1

2. Malic enzyme (NAD) (ME1), EC 1.1.1.39
   L-Malate + NAD+ => CO2 + NADH + Pyruvate  (cytosol)
   Genes: WP_073493206.1

3. Malic enzyme (NADP) (ME2), EC 1.1.1.40
   L-Malate + NADP+ => CO2 + NADPH + Pyruvate  (cytosol)
   Genes: WP_073493206.1 or WP_073493573.1

4. Inorganic diphosphatase (PPA), EC 3.6.1.1
   H2O + Diphosphate => H+ + 2 Phosphate  (cytosol)
   Genes: WP_073499134.1 or WP_079190132.1

5. Inorganic triphosphatase (PPA2), EC 3.6.1.25
   H2O + Inorganic triphosphate => H+ + Phosphate + Diphosphate  (cytosol)
   Genes: WP_079190132.1

6. Phosphoenolpyruvate carboxylase (PPC), EC 4.1.1.31
   CO2 + H2O + Phosphoenolpyruvate => H+ + Oxaloacetate + Phosphate  (cytosol)
   Genes: WP_073497859.1

7. Phosphoenolpyruvate carboxykinase (PPCK), EC 4.1.1.49
   ATP + Oxaloacetate => ADP + CO2 + Phosphoenolpyruvate  (cytosol)
   Genes: WP_073492825.1

Genes: WP_073500218.1, WP_073493206.1, WP_073493573.1, WP_073499134.1, WP_079190132.1, WP_073497859.1, WP_073492825.1